One subsystem of AGORA2 Helicobacter pylori GAM246Ai, a genome-scale metabolic model of Helicobacter pylori GAM246Ai, version 2.01: 7 reactions and 10 genes.
Reactions are grouped by the subsystem they have in other AGORA2 strains.

1. hydroxyethylthiazole kinase, EC 2.7.1.50
   4-Methyl-5-(2-hydroxyethyl)-thiazole + ATP → 4-Methyl-5-(2-phosphoethyl)-thiazole + ADP + proton  (cytoplasm)
   Genes: HMPREF1409_RS03125 or WP_001946712.1

2. thiamine-phosphate diphosphorylase, EC 2.5.1.3
   2-Methyl-4-amino-5-hydroxymethylpyrimidine diphosphate + 4-Methyl-5-(2-phosphoethyl)-thiazole + proton → Diphosphate + Thiamin monophosphate  (cytoplasm)
   Genes: HMPREF1409_RS03115

3. Thiamine-phosphate diphosphorylase
   2-Methyl-4-amino-5-hydroxymethylpyrimidine diphosphate + 4-Methyl-5-[2-(phosphonooxy)ethyl]-1,3-thiazole-2-carboxylate + 2 proton ⇌ Carbon dioxide + Diphosphate + Thiamin monophosphate  (cytoplasm)
   Genes: 1159037.3.824_5.peg

4. hydroxymethylpyrimidine kinase (ATP), EC 2.7.1.49
   4-Amino-5-hydroxymethyl-2-methylpyrimidine + ATP → 4-Amino-2-methyl-5-phosphomethylpyrimidine + ADP + proton  (cytoplasm)
   Genes: HMPREF1409_RS03120

5. phosphomethylpyrimidine kinase, EC 2.7.4.7
   4-Amino-2-methyl-5-phosphomethylpyrimidine + ATP → 2-Methyl-4-amino-5-hydroxymethylpyrimidine diphosphate + ADP  (cytoplasm)
   Genes: 1159037.3.825_18.peg

6. thiazole phosphate synthesis
   ATP + L-cysteine + 1-deoxy-D-xylulose 5-phosphate + L-tyrosine → 4-Hydroxy-benzyl alcohol + 4-Methyl-5-(2-phosphoethyl)-thiazole + L-alanine + AMP + Carbon dioxide + Water + proton + Diphosphate  (cytoplasm)
   Genes: unknown gene and HMPREF1409_RS02965 and unknown gene and (HMPREF1409_RS05290 or HMPREF1409_RS05165) and unknown genes

7. Thiamin Pyrophosphokinase (Ec 2.7.6.2)
   ATP + Thiamin → AMP + proton + Thiamine diphosphate  (cytoplasm)
   Genes: HMPREF1409_RS04310

Subsystem: Thiamine metabolism